One subsystem of AGORA2 Escherichia coli KTE80, a genome-scale metabolic model of Escherichia coli KTE80, version 2.01: 23 reactions and 21 genes.

1. Carbamoyl-Phosphate Synthase (Glutamine-Hydrolysing), EC 6.3.5.5
   2 ATP + L-glutamine + Water + Bicarbonate → 2 ADP + Carbamoyl phosphate + L-glutamate + 2 proton + hydrogenphosphate  (cytosol)
   Genes: 1182687.3.5052_4.peg or 1182687.3.5053_1.peg
   Rhea 18636; KEGG R00575; MetaNetX MNXR96485

2. aspartate carbamoyltransferase, EC 2.1.3.2
   L-aspartate + Carbamoyl phosphate → N-Carbamoyl-L-aspartate + proton + hydrogenphosphate  (cytosol)
   Genes: 1182687.3.4795_5.peg
   Rhea 20016; KEGG R01397; MetaNetX MNXR96080

3. Dihydroorotase, EC 3.5.2.3
   (S)-dihydroorotate + Water ⇌ N-Carbamoyl-L-aspartate + proton  (cytosol)
   Genes: 1182687.3.1074_6.peg
   Rhea 24299; KEGG R01993; MetaNetX MNXR97428

4. CTP Synthase (Glutamine), EC 6.3.4.2
   ATP + L-glutamine + Water + UTP → ADP + CTP + L-glutamate + 2 proton + hydrogenphosphate  (cytosol)
   Genes: 1182687.3.3003_19.peg
   Rhea 26429; KEGG R00573; MetaNetX MNXR96945

5. dihydoorotic acid dehydrogenase (quinone8), EC 1.3.5.2
   (S)-dihydroorotate + Ubiquinone-8 → Orotate + Ubiquinol-8  (cytosol)
   Genes: 1182687.3.963_7.peg
   MetaNetX MNXR68704

6. Orotidine-5-phosphate pyrophosphate phosphoribosyltransferase, EC 2.4.2.10
   Orotate + 5-Phospho-alpha-D-ribose 1-diphosphate → Orotidine 5-phosphate + Diphosphate  (cytosol)
   Genes: 1182687.3.4056_13.peg
   MetaNetX MNXR69599

7. Orotidine-5-Phosphate Decarboxylase, EC 4.1.1.23
   proton + Orotidine 5-phosphate → Carbon dioxide + UMP  (cytosol)
   Genes: 1182687.3.1448_14.peg
   Rhea 11599; KEGG R00965; MetaNetX MNXR102190

8. dihydroorotic acid (menaquinone-8), EC 1.3.5.2
   (S)-dihydroorotate + Menaquinone 8 → Menaquinol 8 + Orotate  (cytosol)
   Genes: 1182687.3.963_7.peg
   MetaNetX MNXR26702

9. Uridine Kinase (ATP:Uridine), EC 2.7.1.213, 2.7.1.48
   ATP + Uridine → ADP + proton + UMP  (cytosol)
   Genes: A1UW_RS20070 or WP_001295424.1 or (WP_000808352.1 or A1UW_RS16395)
   KEGG R00964; MetaNetX MNXR105162

10. cytidine kinase (dCTP:Cytidine), EC 2.7.1.48
   Cytidine + dCTP → CMP + dCDP + proton  (cytosol)
   Genes: A1UW_RS20070 or (WP_000808352.1 or A1UW_RS16395)
   MetaNetX MNXR73903

11. cytidine kinase (dUTP:Cytidine), EC 2.7.1.48
   Cytidine + dUTP → CMP + dUDP + proton  (cytosol)
   Genes: A1UW_RS20070 or (A1UW_RS16395 or WP_000808352.1)
   MetaNetX MNXR73904

12. cytidine kinase (dATP:Cytidine), EC 2.7.1.48
   Cytidine + dATP → CMP + dADP + proton  (cytosol)
   Genes: A1UW_RS20070 or (A1UW_RS16395 or WP_000808352.1)
   MetaNetX MNXR59265

13. cytidine kinase (dGTP:Cytidine), EC 2.7.1.48
   Cytidine + dGTP → CMP + dGDP + proton  (cytosol)
   Genes: A1UW_RS20070 or (WP_000808352.1 or A1UW_RS16395)
   MetaNetX MNXR73843

14. cytidine kinase (dTTP:Cytidine), EC 2.7.1.48
   Cytidine + dTTP → CMP + dTDP + proton  (cytosol)
   Genes: A1UW_RS20070 or (WP_000808352.1 or A1UW_RS16395)
   MetaNetX MNXR73844

15. uridine kinase (GTP:Uridine), EC 2.7.1.48
   GTP + Uridine → GDP + proton + UMP  (cytosol)
   Genes: A1UW_RS20070 or WP_001295424.1 or (A1UW_RS16395 or WP_000808352.1)
   KEGG R00968; MetaNetX MNXR105163

16. uridine kinase (ITP:Uridine), EC 2.7.1.48
   ITP(3-) + Uridine → proton + IDP(3-) + UMP  (cytosol)
   Genes: A1UW_RS20070 or WP_001295424.1 or (WP_000808352.1 or A1UW_RS16395)
   KEGG R00970; MetaNetX MNXR105164

17. uridine kinase (UTP:Uridine), EC 2.7.1.48
   Uridine + UTP → proton + UDP + UMP  (cytosol)
   Genes: A1UW_RS20070 or (WP_000808352.1 or A1UW_RS16395)
   MetaNetX MNXR73712

18. uridine kinase (dCTP:Uridine), EC 2.7.1.48
   dCTP + Uridine → dCDP + proton + UMP  (cytosol)
   Genes: A1UW_RS20070 or (WP_000808352.1 or A1UW_RS16395)
   MetaNetX MNXR73895

19. uridine kinase (dUTP:Uridine), EC 2.7.1.48
   dUTP + Uridine → dUDP + proton + UMP  (cytosol)
   Genes: A1UW_RS20070 or (WP_000808352.1 or A1UW_RS16395)
   MetaNetX MNXR73896

20. uridine kinase (dATP:Uridine), EC 2.7.1.48
   dATP + Uridine → dADP + proton + UMP  (cytosol)
   Genes: A1UW_RS20070 or (A1UW_RS16395 or WP_000808352.1)
   MetaNetX MNXR59266

21. uridine kinase (dGTP:Uridine), EC 2.7.1.48
   dGTP + Uridine → dGDP + proton + UMP  (cytosol)
   Genes: A1UW_RS20070 or (WP_000808352.1 or A1UW_RS16395)
   MetaNetX MNXR73814

22. uridine kinase (dTTP:Uridine), EC 2.7.1.48
   dTTP + Uridine → dTDP + proton + UMP  (cytosol)
   Genes: A1UW_RS20070 or (A1UW_RS16395 or WP_000808352.1)
   MetaNetX MNXR73845

23. yUMP synthetase, EC 4.2.1.70
   alpha-D-Ribose 5-phosphate + uracil ⇌ Water + Pseudouridine 5-phosphate  (cytosol)
   Genes: (A1UW_RS18650 and A1UW_RS14010) or (A1UW_RS19310 and (WP_000846342.1 or A1UW_RS01345) and A1UW_RS06575 and A1UW_RS17390 and A1UW_RS01045 and A1UW_RS23945)
   MetaNetX MNXR70083

Genes: 1182687.3.4795_5.peg, 1182687.3.5052_4.peg, 1182687.3.5053_1.peg, 1182687.3.3003_19.peg, 1182687.3.963_7.peg, 1182687.3.1074_6.peg, 1182687.3.1448_14.peg, 1182687.3.4056_13.peg, A1UW_RS20070, WP_001295424.1, WP_000808352.1, A1UW_RS16395, A1UW_RS18650, A1UW_RS14010, A1UW_RS19310, WP_000846342.1, A1UW_RS01345, A1UW_RS06575, A1UW_RS17390, A1UW_RS01045, A1UW_RS23945

Subsystem: Pyrimidine synthesis